Butanoate metabolism in Pseudomonas syringae pv. syringae (strain B728a)
Subsystem of Path2Models BMID000000140714, a genome-scale metabolic model of Pseudomonas syringae pv. syringae (strain B728a). It holds 23 reactions and 46 genes.
The model assigns no subsystems; reactions are grouped by the KEGG pathway of their KEGG reaction, so a group may be only a fragment of its pathway. Arrows are two-way because the pipeline did not curate directions.

- H(+) + crotonoyl-CoA(4-) + FADH2 <=> H(+) + butanoyl-CoA + FAD in the intracellular. Butanoyl-CoA:oxygen 2-oxidoreductase (EC 1.3.3.6, 1.3.8.1, 1.3.8.7, 1.3.99.-, 1.3.99.2, 1.3.99.3), encoded by Psyr_1628 or Psyr_0505 or Psyr_2176 or Psyr_2474.
- H(+) + NADH(2-) + crotonoyl-CoA(4-) <=> butanoyl-CoA + NAD(+) in the intracellular. Butanoyl-CoA:(acceptor) 2,3-oxidoreductase (EC 1.3.1.44, 1.3.8.1, 1.3.99.2), encoded by Psyr_0505 or Psyr_1628 or Psyr_2176 or Psyr_2474.
- acetyl-CoA(4-) + butyrate <=> butanoyl-CoA + acetate in the intracellular. Butanoyl-CoA:acetate CoA-transferase (EC 2.8.3.8), encoded by MetaCyc_GJ94_3289_MONOMER.
- H(+) + 2-hydroxyglutarate(2-) + acetyl-CoA(4-) <=> acetate + 2-Hydroxyglutaryl-CoA in the intracellular. (E)-Glutaconate CoA-transferase (EC 2.8.3.12), encoded by Psyr_4012 or Psyr_4013.
- H(+) + NADH(2-) + acetoacetyl-CoA(4-) <=> (S)-3-hydroxybutanoyl-CoA(4-) + NAD(+) in the intracellular. (S)-3-Hydroxybutanoyl-CoA:NAD+ oxidoreductase (EC 1.1.1.157, 1.1.1.211, 1.1.1.35), encoded by Psyr_3290 or Psyr_2918.
- H2O + crotonoyl-CoA(4-) <=> (S)-3-hydroxybutanoyl-CoA(4-) in the intracellular. (S)-3-Hydroxybutanoyl-CoA hydro-lyase (EC 4.2.1.-, 4.2.1.116, 4.2.1.17, 4.2.1.55), encoded by Psyr_1875 or Psyr_2452 or Psyr_3030 or Psyr_3290 or MetaCyc_GJ94_754_MONOMER or MetaCyc_GJ94_1803_MONOMER or MetaCyc_GJ94_3075_MONOMER.
- (R)-3-hydroxybutanoyl-CoA(4-) <=> (S)-3-hydroxybutanoyl-CoA(4-) in the intracellular. (S)-3-Hydroxybutanoyl-CoA 3-epimerase (EC 5.1.2.3), encoded by Psyr_3290.
- H(+) + acetoacetyl-CoA(4-) + NADPH <=> (S)-3-hydroxybutanoyl-CoA(4-) + NADP(+) in the intracellular. (S)-3-Hydroxybutanoyl-CoA:NADP+ oxidoreductase (EC 1.1.1.157, 1.1.1.35), encoded by Psyr_2918 or Psyr_3290.
- 2 H(+) + succinate(2-) + NADPH <=> 4-oxobutanoate + H2O + NADP(+) in the intracellular. Succinate-semialdehyde:NADP+ oxidoreductase (EC 1.2.1.16, 1.2.1.79), encoded by Psyr_0149 or Psyr_2413 or MetaCyc_GJ94_91_MONOMER or MetaCyc_GJ94_150_MONOMER or MetaCyc_GJ94_2453_MONOMER.
- H(+) + butanal + NADPH <=> butan-1-ol + NADP(+) in the intracellular. R03545 (EC 1.1.1.-), encoded by Psyr_2742.
- H(+) + NADH(2-) + butanal <=> butan-1-ol + NAD(+) in the intracellular. R03544 (EC 1.1.1.-), encoded by Psyr_2742.
- 2 H(+) + NADH(2-) + succinate(2-) <=> 4-oxobutanoate + H2O + NAD(+) in the intracellular. Succinate-semialdehyde:NAD+ oxidoreductase (EC 1.2.1.16, 1.2.1.24), encoded by Psyr_0149 or Psyr_2413.
- (R)-malate(2-) + NAD(+) <=> NADH(2-) + CO(2) + pyruvate in the intracellular. (R)-Malate:NAD+ oxidoreductase (decarboxylating) (EC 1.1.1.83), encoded by Psyr_2396.
- H(+) + 2 pyruvate <=> CO(2) + 2-acetyllactate in the intracellular. pyruvate:pyruvate acetaldehydetransferase (decarboxylating) (EC 2.2.1.6, 4.1.3.18), encoded by Psyr_0846 or Psyr_0847 or MetaCyc_GJ94_858_MONOMER or MetaCyc_GJ94_859_MONOMER.
- H(+) + CO(2) + reduced ferredoxin + acetyl-CoA(4-) <=> CoA + oxidized ferredoxin + pyruvate in the intracellular. pyruvate:ferredoxin 2-oxidoreductase (CoA-acetylating) (EC 1.2.7.-, 1.2.7.1), encoded by Psyr_0517 or Psyr_0518 or Psyr_1623 or Psyr_1625 or Psyr_2011.
- 4-oxobutanoate + L-alanine zwitterion <=> 4-aminobutanoate + pyruvate in the intracellular. 4-aminobutyrate transaminase (pyruvate dependent) (EC 2.6.1.-, 2.6.1.96), encoded by Psyr_0146.
- 4-oxobutanoate + L-glutamate <=> 4-aminobutanoate + 2-oxoglutarate in the intracellular. 4-aminobutanoate:2-oxoglutarate aminotransferase (EC 2.6.1.19), encoded by Psyr_0146 or MetaCyc_GJ94_90_MONOMER or MetaCyc_GJ94_147_MONOMER.
- CoA + pyruvate <=> acetyl-CoA(4-) + formate in the intracellular. Acetyl-CoA:formate C-acetyltransferase (EC 1.97.1.4, 2.3.1.54), encoded by Psyr_0517 or Psyr_0518 or Psyr_1623 or Psyr_1625 or Psyr_2011.
- CoA + acetoacetyl-CoA(4-) <=> 2 acetyl-CoA(4-) in the intracellular. Acetyl-CoA:acetyl-CoA C-acetyltransferase (EC 2.3.1.16, 2.3.1.9), encoded by Psyr_0645 or Psyr_0824 or Psyr_2725 or Psyr_3031.
- acetoacetate + acetyl-CoA(4-) <=> (3S)-3-hydroxy-3-methylglutaryl-CoA(5-) in the intracellular. (S)-3-hydroxy-3-methylglutaryl-CoA acetoacetate-lyase (acetyl-CoA-forming) (EC 4.1.3.4), encoded by Psyr_2471 or MetaCyc_GJ94_2513_MONOMER.
- acetoacetate + succinyl-CoA(5-) <=> acetoacetyl-CoA(4-) + succinate(2-) in the intracellular. succinyl-CoA:acetoacetate CoA-transferase (EC 2.8.3.5), encoded by Psyr_3237 or Psyr_3238.
- succinate(2-) + Ubiquinone <=> Ubiquinol + fumarate(2-) in the intracellular. Succinate:ubiquinone oxidoreductase (EC 1.3.5.1), encoded by Psyr_2005 or Psyr_2006 or Psyr_2007 or Psyr_2008.
- H2O + crotonoyl-CoA(4-) <=> (R)-3-hydroxybutanoyl-CoA(4-) in the intracellular. (3R)-3-Hydroxybutanoyl-CoA hydro-lyase (EC 1.1.1.36, 4.2.1.55), no gene assigned.

Genes: Psyr_1628, Psyr_0505, Psyr_2176, Psyr_2474, Psyr_3290, Psyr_2918, Psyr_1875, Psyr_2452, Psyr_3030, MetaCyc_GJ94_754_MONOMER, MetaCyc_GJ94_1803_MONOMER, MetaCyc_GJ94_3075_MONOMER, Psyr_0645, Psyr_0824, Psyr_2725, Psyr_3031, Psyr_2471, MetaCyc_GJ94_2513_MONOMER, Psyr_3237, Psyr_3238, Psyr_0149, Psyr_2413, MetaCyc_GJ94_91_MONOMER, MetaCyc_GJ94_150_MONOMER, MetaCyc_GJ94_2453_MONOMER, Psyr_0146, MetaCyc_GJ94_90_MONOMER, MetaCyc_GJ94_147_MONOMER, Psyr_0846, Psyr_0847, MetaCyc_GJ94_858_MONOMER, MetaCyc_GJ94_859_MONOMER, Psyr_2742, Psyr_2396, Psyr_4012, Psyr_4013, Psyr_0517, Psyr_0518, Psyr_1623, Psyr_1625, Psyr_2011, Psyr_2005, Psyr_2006, Psyr_2007, Psyr_2008, MetaCyc_GJ94_3289_MONOMER